Plant polysaccharide degradation in Enterococcus faecium EnGen0316
Subsystem of AGORA2 Enterococcus faecium EnGen0316, a genome-scale metabolic model of Enterococcus faecium EnGen0316, version 2.01. It holds 11 reactions and 13 genes.

1. UDP-apiose:apigenin 7-O-beta-D-glucoside 2-O-beta-D-apiofuranosyltransferase
   Apigenin 7-O-beta-D-glucoside + UDP-apiose <-> Apigenin 7-O-[beta-D-apiosyl-(1->2)-beta-D-glucoside] + H+ + UDP  (cytosol)
   Genes: UKG_RS04965

2. arabinotriose arabinosidase, EC 3.2.1.55
   Arabinotriose + 2 H2O -> 3 L-arabinose  (extracellular space)
   Genes: UKG_RS12345 or arfA [WP_002287297.1] or UKG_RS12320 or E6A31_RS10690 [WP_002287289.1]
   MetaNetX MNXR80461

3. Digalacturonate hydrolase
   Digalacturonate + H2O <-> 2 D-Galacturonate  (cytosol)
   Genes: WP_002296775.1 or UKG_RS05725

4. a-galactosidase (melibiose), EC 3.2.1.22
   H2O + Melibiose -> D-Galactose + D-glucose  (cytosol)
   Genes: E6A31_RS07485 [WP_002296412.1] or UKG_RS15570
   MetaNetX MNXR93706

5. a-galactosidase (stachyose), EC 3.2.1.22
   H2O + Stachyose <-> D-Galactose + Raffinose  (cytosol)
   Genes: UKG_RS15570 or E6A31_RS07485 [WP_002296412.1]
   MetaNetX MNXR35877

6. Raffinose galactohydrolase, EC 3.2.1.22
   H2O + Raffinose -> D-Galactose + Sucrose  (cytosol)
   Genes: UKG_RS15570 or E6A31_RS07485 [WP_002296412.1]
   MetaNetX MNXR32322

7. sucrose hydrolyzing enzyme, EC 3.2.1.26
   H2O + Sucrose -> D-Fructose + D-glucose  (cytosol)
   Genes: UKG_RS11545 or E6A31_RS12080 [WP_002285985.1]
   MetaNetX MNXR93687

8. Beta-2-1 fructan degradation, extracellular, EC 3.2.1.65
   2 H2O + Kestose (2 fru, 1 glc inulin-type fructo-oligosaccharide) -> 2 D-Fructose + D-glucose  (extracellular space)

9. Beta-2-1 fructan degradation, extracellular, EC 3.2.1.65
   4 H2O + Kestopentaose (4 fru, 1 glc inulin-type fructo-oligosaccharide) -> 4 D-Fructose + D-glucose  (extracellular space)

10. Beta-2-1 fructan degradation, extracellular, EC 3.2.1.65
   3 H2O + Kestotetraose (3 fru, 1 glc inulin-type fructo-oligosaccharide) -> 3 D-Fructose + D-glucose  (extracellular space)

11. Vicianin hydrolase
   Benzaldehyde cyanohydrin + Vicianose <-> H2O + (R)-Vicianin  (cytosol)
   Genes: WP_002303716.1 or UKG_RS18300